Cardiolipin Biosynthesis CL(20:4(5Z,8Z,11Z,14Z)/16:0/22:5(4Z,7Z,10Z,13Z,16Z)/22:5(4Z,7Z,10Z,13Z,16Z)) (SMP0072001, PW073017)

Organism: Mus musculus
Category: Metabolic

Reactions and transport:
1. NADH + Dihydroxyacetone phosphate + Hydrogen Ion => NAD + Glycerol 3-phosphate; enzyme: Glycerol-3-phosphate dehydrogenase [NAD(+)], cytoplasmic (Gpd1)
2. Arachidonyl-CoA + Glycerol 3-phosphate => Coenzyme A + LPA(20:4(5Z,8Z,11Z,14Z)/0:0); enzyme: Glycerol-3-phosphate acyltransferase 1, mitochondrial (Gpam)
3. LPA(20:4(5Z,8Z,11Z,14Z)/0:0) + Palmityl-CoA => Coenzyme A + PA(20:4(5Z,8Z,11Z,14Z)/16:0); enzyme: 1-acyl-sn-glycerol-3-phosphate acyltransferase epsilon (Agpat5)
4. Transport: PA(20:4(5Z,8Z,11Z,14Z)/16:0) [Mitochondrial Outer Membrane] => PA(20:4(5Z,8Z,11Z,14Z)/16:0) [Mitochondrial Inner Membrane]
5. Cytidine triphosphate + PA(20:4(5Z,8Z,11Z,14Z)/16:0) => Pyrophosphate + CDP-DG(20:4(5Z,8Z,11Z,14Z)/16:0); enzyme: Phosphatidate cytidylyltransferase 2 (Cds2); EC 2.7.7.41
6. Glycerol 3-phosphate + CDP-DG(20:4(5Z,8Z,11Z,14Z)/16:0) => Cytidine monophosphate + PGP(20:4(5Z,8Z,11Z,14Z)/16:0); enzyme: CDP-diacylglycerol--glycerol-3-phosphate 3-phosphatidyltransferase, mitochondrial (Pgs1); EC 2.7.8.5
7. Water + PGP(20:4(5Z,8Z,11Z,14Z)/16:0) => PG(20:4(5Z,8Z,11Z,14Z)/16:0) + Phosphate; enzyme: Phosphatidylglycerophosphatase and protein-tyrosine phosphatase 1 (Ptpmt1)
8. PG(20:4(5Z,8Z,11Z,14Z)/16:0) + CDP-DG(22:5(4Z,7Z,10Z,13Z,16Z)/22:5(4Z,7Z,10Z,13Z,16Z)) => Cytidine monophosphate + CL(20:4(5Z,8Z,11Z,14Z)/16:0/22:5(4Z,7Z,10Z,13Z,16Z)/22:5(4Z,7Z,10Z,13Z,16Z)); enzyme: Cardiolipin synthase (CMP-forming) (Crls1)

Linked pathways:
Glycolysis via Dihydroxyacetone phosphate

Proteins:
Glycerol-3-phosphate acyltransferase 1, mitochondrial (Gpam, Q61586); Phosphatidylglycerophosphatase and protein-tyrosine phosphatase 1 (Ptpmt1, Q66GT5); CDP-diacylglycerol--glycerol-3-phosphate 3-phosphatidyltransferase, mitochondrial (Pgs1, Q8BHF7); Phosphatidate cytidylyltransferase 2 (Cds2, Q99L43); 1-acyl-sn-glycerol-3-phosphate acyltransferase epsilon (Agpat5, Q9D1E8); Cardiolipin synthase (CMP-forming) (Crls1, Q80ZM8); Glycerol-3-phosphate dehydrogenase [NAD(+)], cytoplasmic (Gpd1, P13707)

Metabolites:
Arachidonyl-CoA; CDP-DG(20:4(5Z,8Z,11Z,14Z)/16:0); CDP-DG(22:5(4Z,7Z,10Z,13Z,16Z)/22:5(4Z,7Z,10Z,13Z,16Z)); CL(20:4(5Z,8Z,11Z,14Z)/16:0/22:5(4Z,7Z,10Z,13Z,16Z)/22:5(4Z,7Z,10Z,13Z,16Z)); Coenzyme A; Cytidine monophosphate; Cytidine triphosphate; Dihydroxyacetone phosphate; Glycerol 3-phosphate; Hydrogen Ion; LPA(20:4(5Z,8Z,11Z,14Z)/0:0); NAD; NADH; PA(20:4(5Z,8Z,11Z,14Z)/16:0); PG(20:4(5Z,8Z,11Z,14Z)/16:0); PGP(20:4(5Z,8Z,11Z,14Z)/16:0); Palmityl-CoA; Phosphate; Pyrophosphate; Water

Description:
Cardiolipin (CL) is an important component of the inner mitochondrial membrane where it constitutes about 20% of the total lipid composition. It is essential for the optimal function of numerous enzymes that are involved in mitochondrial energy metabolism (Wikipedia). Cardiolipin biosynthesis occurs mainly in the mitochondria, but there also exists an alternative synthesis route for CDP-diacylglycerol that takes place in the endoplasmic reticulum. This second route may supplement this pathway. All membrane-localized enzymes are coloured dark green in the image. First, dihydroxyacetone phosphate (or glycerone phosphate) from glycolysis is used by the cytosolic enzyme glycerol-3-phosphate dehydrogenase [NAD(+)] to synthesize sn-glycerol 3-phosphate. Second, the mitochondrial outer membrane enzyme glycerol-3-phosphate acyltransferase esterifies an acyl-group to the sn-1 position of sn-glycerol 3-phosphate to form 1-acyl-sn-glycerol 3-phosphate (lysophosphatidic acid or LPA). Third, the enzyme 1-acyl-sn-glycerol-3-phosphate acyltransferase converts LPA into phosphatidic acid (PA or 1,2-diacyl-sn-glycerol 3-phosphate) by esterifying an acyl-group to the sn-2 position of the glycerol backbone. PA is then transferred to the inner mitochondrial membrane to continue cardiolipin synthesis. Fourth, magnesium-dependent phosphatidate cytidylyltransferase catalyzes the conversion of PA into CDP-diacylglycerol. Fifth, CDP-diacylglycerol--glycerol-3-phosphate 3-phosphatidyltransferase synthesizes phosphatidylglycerophosphate (PGP). Sixth, phosphatidylglycerophosphatase and protein-tyrosine phosphatase dephosphorylates PGP to form phosphatidylglycerol (PG). Last, cardiolipin synthase catalyzes the synthesis of cardiolipin by transferring a phosphatidyl group from a second CDP-diacylglycerol to PG. It requires a divalent metal cation cofactor.